392828.3 (emmamglass/ProbioticsAndWomensHealth): Nitrotoluene degradation
Organism: Actinomadura chibensis
5 reactions and 7 genes.
The model file names no subsystems; reactions are grouped by the subsystem or pathway that their identifiers have in BiGG, VMH, KEGG or MetaCyc, so a group may be only a fragment of its pathway.
The model names genes by KEGG entries, such as myn:MyAD_02825. These are probably homologs, not this organism's own genes.

1. acetyl-CoA:2,4-diamino-6-nitrotoluene N-acetyltransferase (rxn07826_c), EC 2.3.1.5
   2,4-Diamino-6-nitrotoluene + Acetyl-CoA → 4-Acetamido-2-amino-6-nitrotoluene + CoA  (cytosol)
   Genes: myn:MyAD_02825

2. R09233 (rxn16095_c), EC 1.14.12.-, 1.14.12.24
   2,4-DNT + NADH + O2 + H+ ⇌ 4-Methyl-5-nitrocatechol + Nitrite + NAD  (cytosol)
   Genes: actw:F7P10_31715

3. rxn07804 (rxn07804_c), EC 1.-.-.-
   Trinitrotoluene + 2 NADPH + 2 H+ ⇌ 4-Hydroxylamino-2,6-dinitrotoluene + H2O + 2 NADP  (cytosol)
   Genes: pmeg:FNZ07_14645 or actw:F7P10_19910 or actw:F7P10_14425 or care:LT85_0244 or src:M271_46790

4. rxn07807 (rxn07807_c), EC 1.-.-.-
   2 NADH + 2 H+ + Trinitrotoluene ⇌ H2O + 2 NAD + 4-Hydroxylamino-2,6-dinitrotoluene  (cytosol)
   Genes: pmeg:FNZ07_14645 or actw:F7P10_19910 or actw:F7P10_14425 or care:LT85_0244 or src:M271_46790

5. rxn07832 (rxn07832_c), EC 1.-.-.-
   2 NADH + 2 H+ + Trinitrotoluene ⇌ 2-Hydroxylamino-4,6-dinitrotoluene + H2O + 2 NAD  (cytosol)
   Genes: pmeg:FNZ07_14645 or actw:F7P10_19910 or actw:F7P10_14425 or care:LT85_0244 or src:M271_46790

Genes: myn:MyAD_02825, actw:F7P10_31715, pmeg:FNZ07_14645, actw:F7P10_19910, actw:F7P10_14425, care:LT85_0244, src:M271_46790